Cholesterol metabolism in Streptococcus uberis 0140J
Subsystem of AGORA 1.03 Streptococcus uberis 0140J, a genome-scale metabolic model of Streptococcus uberis 0140J. It holds 4 reactions and 3 genes.

reaction | equation | compartment | EC | gene rule | PMID
DMATT: Dimethylallyltranstransferase | Dimethylallyl diphosphate + Isopentenyl diphosphate -> Geranyl diphosphate + Diphosphate | cytosol | 2.5.1.1 | g.405.peg.984 and g.405.peg.984 and unknown gene and g.405.peg.984 | -
GRTT: Geranyltranstransferase | Geranyl diphosphate + Isopentenyl diphosphate -> Farnesyl diphosphate + Diphosphate | cytosol | 2.5.1.10 | (g.405.peg.984 and g.405.peg.984 and unknown gene and g.405.peg.984) or g.405.peg.984 | -
FRTT: Farnesyltranstransferase | Farnesyl diphosphate + Isopentenyl diphosphate -> 2-trans,6-trans,10-trans-geranylgeranyl diphosphate(3-) + Diphosphate | cytosol | 2.5.1.29 | g.405.peg.984 or g.405.peg.1795 | -
FT: Farnesyltranstransferase (Trans, Trans, Cis-Geranylgeranyl Diphosphate-Generating) | Farnesyl diphosphate + Isopentenyl diphosphate -> Diphosphate + trans,trans,cis-Geranylgeranyl diphosphate | cytosol | 2.5.1.- | g.405.peg.28 | -